Phosphotransferase system (PTS) - Mesoplasma florum L1
KEGG pathway mfl02060
Organism: Mesoplasma florum L1 (Prokaryotes > Bacteria > Mycoplasmatota > Mesoplasma)
The steps and any description are KEGG's general ones. This genome's genes are matched to them by orthology.
Class: Environmental Information Processing > Membrane transport

The phosphoenolpyruvate (PEP)-dependent phosphotransferase system (PTS) is a major mechanism used by bacteria for uptake of carbohydrates, particularly hexoses, hexitols, and disaccharides, where the source of energy is from PEP. The PTS consists of two general components, enzyme I (EI) and histidine phosphocarrier protein (HPr), and of membrane-bound sugar specific permeases (enzymes II). Each enzyme II (EII) complex consists of one or two hydrophobic integral membrane domains (domains C and D) and two hydrophilic domains (domains A and B). EII complexes may exist as distinct proteins or as a single multidomain protein. The PTS catalyzes the uptake of carbohydrates and their conversion into their respective phosphoesters during transport. There are four successive phosphoryl transfers in the PTS. Initial autophosphorylation of EI, using PEP as a substrate, is followed by transfer of the phosphoryl group from EI to HPr. EIIA catalyzes the self-phosphoryl transfer from HPr after which the phosphoryl group is transferred to histidine or cysteine residues of EIIB. The sugar is transported through the membrane-bound EIIC and is phosphorylated by the appropriate sugar-specific EIIB.

Interactions and regulation (reference wiring, genes placed by orthology)
* Mfl519 [ptsI] activates Mfl565 [ptsH] by phosphorylation.
* Mfl565 [ptsH] activates the complex of Mfl187 [crr]/Mfl214 [crr] + Mfl214 [crr], Mfl187 [crr]/Mfl214 [crr], Mfl516 [scrA]/Mfl312 [bglF], Mfl619 [bglF] group (Mfl619 [bglF], Mfl312 [bglF], Mfl318 [bglF], Mfl008 [bglF], Mfl033 [bglF]), the complex of Mfl527 [treB] group (Mfl527 [treB], Mfl426 [treB], Mfl431 [treB], Mfl500 [treB]) + Mfl187 [crr]/Mfl214 [crr] and ulaA by phosphorylation.
* The complex of Mfl187 [crr]/Mfl214 [crr] + Mfl214 [crr] is linked to D-Glucose 6-phosphate (relation type not given).
* Mfl187 [crr]/Mfl214 [crr] is linked to Maltose 6'-phosphate/D-Glucose 6-phosphate (relation type not given).
* Mfl619 [bglF] group is linked to Arbutin 6-phosphate/Salicin 6-phosphate (relation type not given).
* Mfl516 [scrA]/Mfl312 [bglF] is linked to Sucrose 6-phosphate (relation type not given).
* Mfl187 [crr]/Mfl214 [crr] is linked to Arbutin 6-phosphate/Salicin 6-phosphate/6-Phospho-beta-D-glucosyl-(1,4)-D-glucose (relation type not given).
* Mfl187 [crr]/Mfl214 [crr] is linked to N-Acetylmuramic acid 6-phosphate (relation type not given).
* The complex of Mfl527 [treB] group + Mfl187 [crr]/Mfl214 [crr] is linked to alpha,alpha'-Trehalose 6-phosphate (relation type not given).
* ulaA is linked to L-Ascorbate 6-phosphate (relation type not given).
* Mfl565 [ptsH] activates Mfl181 [fruB] by phosphorylation.
* D-Glucose is linked to the complex of Mfl187 [crr]/Mfl214 [crr] + Mfl214 [crr] (relation type not given).
* Mfl180 [fruK] is linked to beta-D-Fructose 1,6-bisphosphate (relation type not given).
* Maltose/D-Glucose is linked to Mfl187 [crr]/Mfl214 [crr] (relation type not given).
* Sucrose is linked to Mfl516 [scrA]/Mfl312 [bglF] (relation type not given).
* Arbutin/Salicin is linked to Mfl619 [bglF] group (relation type not given).
* Arbutin/Salicin/Cellobiose is linked to Mfl187 [crr]/Mfl214 [crr] (relation type not given).
* alpha,alpha-Trehalose is linked to the complex of Mfl527 [treB] group + Mfl187 [crr]/Mfl214 [crr] (relation type not given).
* N-Acetylmuramate is linked to Mfl187 [crr]/Mfl214 [crr] (relation type not given).
* Ascorbate is linked to ulaA (relation type not given).

Genes
* Mfl519: phosphoenolpyruvate-protein phosphotransferase [K08483; EC 2.7.3.9]
* Mfl565: phosphotransferase system phosphohistidine-containing protein [K02784]
* Mfl187: glucose-specific PTS system IIA component [K02777; EC 2.7.1.-]
* Mfl214: glucose-specific PTS system IIABC component [K02777, K02779; EC 2.7.1.-, 2.7.1.199]
* Mfl516: sucrose PTS system IIBC component [K02810; EC 2.7.1.211]
* Mfl619: unknown substrate PTS system IIABC component [K02757; EC 2.7.1.-]
* Mfl312: beta-glucoside PTS system IIABC component [K02757, K02810; EC 2.7.1.-, 2.7.1.211]
* Mfl318: beta-glucoside PTS system IIABC component [K02757; EC 2.7.1.-]
* Mfl008: beta-glucoside PTS system IIABC component [K02757; EC 2.7.1.-]
* Mfl033: beta-glucoside PTS system IIABC component [K02757; EC 2.7.1.-]
* Mfl527: sucrose PTS system IIBC component [K02819; EC 2.7.1.201]
* Mfl426: trehalose/sucrose/beta-glucoside PTS system IIBC component [K02819; EC 2.7.1.201]
* Mfl431: trehalose/sucrose/beta-glucoside PTS system IIBC component [K02819; EC 2.7.1.201]
* Mfl500: trehalose PTS system IIABC component [K02819; EC 2.7.1.201]
* ulaA (Mfl643): unknown substrate putative PTS system IIC component [K03475]
* Mfl181: fructose-specific PTS system IIABC component [K02768, K02769, K02770; EC 2.7.1.202, 2.7.1.202, 2.7.1.202]
* Mfl180: 1-phosphofructokinase [K00882; EC 2.7.1.56]

Compounds on the reference map, across all species
Pyruvate; D-Glucose; Ascorbate; Phosphoenolpyruvate; Sucrose; D-Glucose 6-phosphate; D-Fructose; D-Galactose; N-Acetyl-D-glucosamine; D-Mannose; Cellobiose; Maltose; Lactose; D-Mannose 6-phosphate; D-Glucosamine; D-Glucosamine 6-phosphate; N-Acetyl-D-glucosamine 6-phosphate; Mannitol; D-Mannitol 1-phosphate; alpha,alpha'-Trehalose 6-phosphate; Nitrogen; D-Sorbitol; alpha,alpha-Trehalose; D-Fructose 1-phosphate; Sorbitol 6-phosphate; D-Galactose 6-phosphate; N-Acetyl-D-galactosamine; Salicin; Sorbose; Chitobiose; Galactitol; D-Glucoside; D-Galactosamine; N-Acetylmuramate; Sorbose 1-phosphate; Maltose 6'-phosphate; 2-Amino-2-deoxy-D-gluconate; 6-Phospho-beta-D-glucosyl-(1,4)-D-glucose; Lactose 6'-phosphate; Arbutin; Arbutin 6-phosphate; Salicin 6-phosphate; Galactitol 1-phosphate; N-Acetyl-D-galactosamine 6-phosphate; D-Galactosamine 6-phosphate; 2-O-(alpha-D-Mannosyl)-D-glycerate; L-Ascorbate 6-phosphate; Fructoselysine; Fructoselysine 6-phosphate; Sucrose 6-phosphate; N-Acetylmuramic acid 6-phosphate; 2-O-(6-Phospho-alpha-mannosyl)-D-glycerate; D-Glucosaminate-6-phosphate; Glucoselysine; Glucoselysine-6-phosphate; N,N'-Diacetylchitobiose 6'-phosphate
